One subsystem of blankName (saracardoso/Metabolic_Models), a genome-scale metabolic model of Homo sapiens: 55 reactions and 11 genes.

1. MAR02942, EC 6.2.1.3
   AMP + lauroyl-CoA + PPi => ATP + CoA + lauric acid  (endoplasmic reticulum)
   Genes: ACSL4 or ACSBG1 or ACSL3 or ACSBG2 or SLC27A2 or ACSL1 or ACSL6 or ACSL5 or MEIKIN Closed in the default model.

2. MAR02943, EC 6.2.1.3
   AMP + PPi + tridecanoyl-CoA => ATP + CoA + tridecylic acid  (endoplasmic reticulum)
   Genes: ACSL4 or ACSBG1 or ACSL3 or ACSBG2 or SLC27A2 or ACSL1 or ACSL6 or ACSL5 or MEIKIN Closed in the default model.

3. MAR02944, EC 6.2.1.3
   AMP + myristoyl-CoA + PPi => ATP + CoA + myristic acid  (endoplasmic reticulum)
   Genes: ACSL4 or ACSBG1 or ACSL3 or ACSBG2 or SLC27A2 or ACSL1 or ACSL6 or ACSL5 or MEIKIN Closed in the default model.

4. MAR02945, EC 6.2.1.3
   5-tetradecenoyl-CoA + AMP + PPi => ATP + CoA + physeteric acid  (endoplasmic reticulum)
   Genes: ACSL4 or ACSBG1 or ACSL3 or ACSBG2 or SLC27A2 or ACSL1 or ACSL6 or ACSL5 or MEIKIN Closed in the default model.

5. MAR02946, EC 6.2.1.3
   (9E)-tetradecenoic acid + ATP + CoA => (9E)-tetradecenoyl-CoA + AMP + PPi  (endoplasmic reticulum)
   Genes: ACSL4 or ACSBG1 or ACSL3 or ACSBG2 or SLC27A2 or ACSL1 or ACSL6 or ACSL5 or MEIKIN Closed in the default model.

6. MAR02947, EC 6.2.1.3
   (7Z)-tetradecenoic acid + ATP + CoA => (7Z)-tetradecenoyl-CoA + AMP + PPi  (endoplasmic reticulum)
   Genes: ACSL4 or ACSBG1 or ACSL3 or ACSBG2 or SLC27A2 or ACSL1 or ACSL6 or ACSL5 or MEIKIN Closed in the default model.

7. MAR02948, EC 6.2.1.3
   AMP + pentadecanoyl-CoA + PPi => ATP + CoA + pentadecylic acid  (endoplasmic reticulum)
   Genes: ACSL4 or ACSBG1 or ACSL3 or ACSBG2 or SLC27A2 or ACSL1 or ACSL6 or ACSL5 or MEIKIN Closed in the default model.

8. MAR02949, EC 6.2.1.3
   AMP + palmitoyl-CoA + PPi <=> ATP + CoA + palmitate  (endoplasmic reticulum)
   Genes: ACSL4 or ACSBG1 or ACSL3 or ACSBG2 or SLC27A2 or ACSL1 or ACSL6 or ACSL5 or MEIKIN
   Evidence: PMID 8584017, 10548543, 17379924, 17681178, 10548543
   KEGG R01280; MetaNetX MNXR99153

9. MAR02951, EC 6.2.1.3
   7-hexadecenoyl-CoA + AMP + PPi => 7-palmitoleic acid + ATP + CoA  (endoplasmic reticulum)
   Genes: ACSL4 or ACSBG1 or ACSL3 or ACSBG2 or SLC27A2 or ACSL1 or ACSL6 or ACSL5 or MEIKIN Closed in the default model.

10. MAR02952, EC 6.2.1.3
   AMP + palmitoleoyl-CoA + PPi <=> ATP + CoA + palmitolate  (endoplasmic reticulum)
   Genes: ACSL4 or ACSBG1 or ACSL3 or ACSBG2 or SLC27A2 or ACSL1 or ACSL6 or ACSL5 or MEIKIN
   Evidence: PMID 8584017, 9784915, 10479480
   MetaNetX MNXR99156

11. MAR02954, EC 6.2.1.3
   AMP + heptadecanoyl-CoA + PPi => ATP + CoA + margaric acid  (endoplasmic reticulum)
   Genes: ACSL4 or ACSBG1 or ACSL3 or ACSBG2 or SLC27A2 or ACSL1 or ACSL6 or ACSL5 or MEIKIN Closed in the default model.

12. MAR02955, EC 6.2.1.3
   (10Z)-heptadecenoic acid + ATP + CoA => (10Z)-heptadecenoyl-CoA + AMP + PPi  (endoplasmic reticulum)
   Genes: ACSL4 or ACSBG1 or ACSL3 or ACSBG2 or SLC27A2 or ACSL1 or ACSL6 or ACSL5 or MEIKIN Closed in the default model.

13. MAR02956, EC 6.2.1.3
   9-heptadecenoyl-CoA + AMP + PPi => 9-heptadecylenic acid + ATP + CoA  (endoplasmic reticulum)
   Genes: ACSL4 or ACSBG1 or ACSL3 or ACSBG2 or SLC27A2 or ACSL1 or ACSL6 or ACSL5 or MEIKIN Closed in the default model.

14. MAR02957, EC 6.2.1.3
   AMP + PPi + stearoyl-CoA => ATP + CoA + stearate  (endoplasmic reticulum)
   Genes: ACSL4 or ACSBG1 or ACOT2 or ACSL3 or ACSBG2 or SLC27A2 or ACSL1 or ACSL6 or ACOT4 or ACSL5 or MEIKIN
   Evidence: PMID 8584017 Closed in the default model.

15. MAR02959, EC 6.2.1.3
   ATP + CoA + oleate => AMP + oleoyl-CoA + PPi  (endoplasmic reticulum)
   Genes: ACSL4 or ACSBG1 or ACSL3 or ACSBG2 or SLC27A2 or ACSL1 or ACSL6 or ACSL5 or MEIKIN
   Evidence: PMID 8584017
   MetaNetX MNXR99168

16. MAR02961, EC 6.2.1.3
   (9E)-octadecenoyl-CoA + AMP + PPi => ATP + CoA + elaidate  (endoplasmic reticulum)
   Genes: ACSL4 or ACSBG1 or ACSL3 or ACSBG2 or SLC27A2 or ACSL1 or ACSL6 or ACSL5 or MEIKIN Closed in the default model.

17. MAR02962, EC 6.2.1.3
   (13Z)-octadecenoic acid + ATP + CoA => (13Z)-octadecenoyl-CoA + AMP + PPi  (endoplasmic reticulum)
   Genes: ACSL4 or ACSBG1 or ACSL3 or ACSBG2 or SLC27A2 or ACSL1 or ACSL6 or ACSL5 or MEIKIN Closed in the default model.

18. MAR02963, EC 6.2.1.3
   AMP + cis-vaccenoyl-CoA + PPi => ATP + cis-vaccenic acid + CoA  (endoplasmic reticulum)
   Genes: ACSL4 or ACSBG1 or ACSL3 or ACSBG2 or SLC27A2 or ACSL1 or ACSL6 or ACSL5 or MEIKIN Closed in the default model.

19. MAR02964, EC 6.2.1.3
   (6Z,9Z)-octadecadienoic acid + ATP + CoA => (6Z,9Z)-octadecadienoyl-CoA + AMP + PPi  (endoplasmic reticulum)
   Genes: ACSL4 or ACSBG1 or ACSL3 or ACSBG2 or SLC27A2 or ACSL1 or ACSL6 or ACSL5 or MEIKIN Closed in the default model.

20. MAR02965, EC 6.2.1.3
   AMP + nonadecanoyl-CoA + PPi => ATP + CoA + nonadecylic acid  (endoplasmic reticulum)
   Genes: ACSL4 or ACSBG1 or ACSL3 or ACSBG2 or SLC27A2 or ACSL1 or ACSL6 or ACSL5 or MEIKIN Closed in the default model.

21. MAR02966, EC 6.2.1.3
   AMP + eicosanoyl-CoA + PPi => ATP + CoA + eicosanoate  (endoplasmic reticulum)
   Genes: ACSL4 or ACSBG1 or ACSL3 or ACSBG2 or SLC27A2 or ACSL1 or ACSL6 or ACSL5 or MEIKIN
   Rhea 46211, 46208 Closed in the default model.

22. MAR02967, EC 6.2.1.3
   (11Z)-eicosenoyl-CoA + AMP + PPi => ATP + cis-gondoic acid + CoA  (endoplasmic reticulum)
   Genes: ACSL4 or ACSBG1 or ACSL3 or ACSBG2 or SLC27A2 or ACSL1 or ACSL6 or ACSL5 or MEIKIN Closed in the default model.

23. MAR02968, EC 6.2.1.3
   (13Z)-eicosenoic acid + ATP + CoA => (13Z)-eicosenoyl-CoA + AMP + PPi  (endoplasmic reticulum)
   Genes: ACSL4 or ACSBG1 or ACSL3 or ACSBG2 or SLC27A2 or ACSL1 or ACSL6 or ACSL5 or MEIKIN Closed in the default model.

24. MAR02969, EC 6.2.1.3
   9-eicosenoic acid + ATP + CoA => 9-eicosenoyl-CoA + AMP + PPi  (endoplasmic reticulum)
   Genes: ACSL4 or ACSBG1 or ACSL3 or ACSBG2 or SLC27A2 or ACSL1 or ACSL6 or ACSL5 or MEIKIN Closed in the default model.

25. MAR02970, EC 6.2.1.3
   (8Z,11Z)-eicosadienoyl-CoA + AMP + PPi => 8,11-eicosadienoic acid + ATP + CoA  (endoplasmic reticulum)
   Genes: ACSL4 or ACSBG1 or ACSL3 or ACSBG2 or SLC27A2 or ACSL1 or ACSL6 or ACSL5 or MEIKIN Closed in the default model.

26. MAR02971, EC 6.2.1.3
   (5Z,8Z,11Z)-eicosatrienoyl-CoA + AMP + PPi => ATP + CoA + mead acid  (endoplasmic reticulum)
   Genes: ACSL4 or ACSBG1 or ACSL3 or ACSBG2 or SLC27A2 or ACSL1 or ACSL6 or ACSL5 or MEIKIN Closed in the default model.

27. MAR02972, EC 6.2.1.3
   AMP + heneicosanoyl-CoA + PPi => ATP + CoA + henicosanoic acid  (endoplasmic reticulum)
   Genes: ACSL4 or ACSBG1 or ACSL3 or ACSBG2 or SLC27A2 or ACSL1 or ACSL6 or ACSL5 or MEIKIN Closed in the default model.

28. MAR02973, EC 6.2.1.3
   AMP + docosanoyl-CoA + PPi => ATP + behenic acid + CoA  (endoplasmic reticulum)
   Genes: ACSL4 or ACSBG1 or ACSL3 or ACSBG2 or SLC27A2 or ACSL1 or ACSL6 or ACSL5 or MEIKIN Closed in the default model.

29. MAR02974, EC 6.2.1.3
   (13Z)-docosenoyl-CoA + AMP + PPi => ATP + cis-erucic acid + CoA  (endoplasmic reticulum)
   Genes: ACSL4 or ACSBG1 or ACSL3 or ACSBG2 or SLC27A2 or ACSL1 or ACSL6 or ACSL5 or MEIKIN Closed in the default model.

30. MAR02975, EC 6.2.1.3
   (11Z)-docosenoyl-CoA + AMP + PPi => ATP + cis-cetoleic acid + CoA  (endoplasmic reticulum)
   Genes: ACSL4 or ACSBG1 or ACSL3 or ACSBG2 or SLC27A2 or ACSL1 or ACSL6 or ACSL5 or MEIKIN Closed in the default model.

31. MAR02976, EC 6.2.1.3
   AMP + PPi + tricosanoyl-CoA => ATP + CoA + tricosanoic acid  (endoplasmic reticulum)
   Genes: ACSL4 or ACSBG1 or ACSL3 or ACSBG2 or SLC27A2 or ACSL1 or ACSL6 or ACSL5 or MEIKIN Closed in the default model.

32. MAR02977, EC 6.2.1.3
   AMP + PPi + tetracosanoyl-CoA => ATP + CoA + lignocerate  (endoplasmic reticulum)
   Genes: ACSL4 or ACSBG1 or ACSL3 or ACSBG2 or SLC27A2 or ACSL1 or ACSL6 or ACSL5 or MEIKIN Closed in the default model.

33. MAR02978, EC 6.2.1.3
   (15Z)-tetracosenoyl-CoA + AMP + PPi => ATP + CoA + nervonic acid  (endoplasmic reticulum)
   Genes: ACSL4 or ACSBG1 or ACSL3 or ACSBG2 or SLC27A2 or ACSL1 or ACSL6 or ACSL5 or MEIKIN Closed in the default model.

34. MAR02979, EC 6.2.1.3
   AMP + hexacosanoyl-CoA + PPi => ATP + cerotic acid + CoA  (endoplasmic reticulum)
   Genes: ACSL4 or ACSBG1 or ACSL3 or ACSBG2 or SLC27A2 or ACSL1 or ACSL6 or ACSL5 or MEIKIN Closed in the default model.

35. MAR02980, EC 6.2.1.3
   AMP + hexacosenoyl-CoA + PPi => ATP + CoA + ximenic acid  (endoplasmic reticulum)
   Genes: ACSL4 or ACSBG1 or ACSL3 or ACSBG2 or SLC27A2 or ACSL1 or ACSL6 or ACSL5 or MEIKIN Closed in the default model.

36. MAR02981, EC 6.2.1.3
   AMP + linolenoyl-CoA + PPi <=> ATP + CoA + linolenate  (endoplasmic reticulum)
   Genes: ACSL4 or ACSBG1 or ACSL3 or ACSBG2 or SLC27A2 or ACSL1 or ACSL6 or ACSL5 or MEIKIN

37. MAR02982, EC 6.2.1.3
   (6Z,9Z,12Z,15Z)-octadecatetraenoyl-CoA + AMP + PPi <=> ATP + CoA + stearidonic acid  (endoplasmic reticulum)
   Genes: ACSL4 or ACSBG1 or ACSL3 or ACSBG2 or SLC27A2 or ACSL1 or ACSL6 or ACSL5 or MEIKIN

38. MAR02983, EC 6.2.1.3
   (8Z,11Z,14Z,17Z)-eicosatetraenoyl-CoA + AMP + PPi => ATP + CoA + omega-3-arachidonic acid  (endoplasmic reticulum)
   Genes: ACSL4 or ACSBG1 or ACSL3 or ACSBG2 or SLC27A2 or ACSL1 or ACSL6 or ACSL5 or MEIKIN Closed in the default model.

39. MAR02984, EC 6.2.1.3
   (5Z,8Z,11Z,14Z,17Z)-eicosapentaenoyl-CoA + AMP + PPi => ATP + CoA + EPA  (endoplasmic reticulum)
   Genes: ACSL4 or ACSBG1 or ACSL3 or ACSBG2 or SLC27A2 or ACSL1 or ACSL6 or ACSL5 or MEIKIN
   Evidence: PMID 10479480, 9784915, 10479480, 9784915 Closed in the default model.

40. MAR02985, EC 6.2.1.3
   (7Z,10Z,13Z,16Z,19Z)-docosapentaenoyl-CoA + AMP + PPi => ATP + CoA + DPA  (endoplasmic reticulum)
   Genes: ACSL4 or ACSBG1 or ACSL3 or ACSBG2 or SLC27A2 or ACSL1 or ACSL6 or ACSL5 or MEIKIN Closed in the default model.

41. MAR02986, EC 6.2.1.3
   (9Z,12Z,15Z,18Z,21Z)-TPA + ATP + CoA => (9Z,12Z,15Z,18Z,21Z)-tetracosapentaenoyl-CoA + AMP + PPi  (endoplasmic reticulum)
   Genes: ACSL4 or ACSBG1 or ACSL3 or ACSBG2 or SLC27A2 or ACSL1 or ACSL6 or ACSL5 or MEIKIN Closed in the default model.

42. MAR02987, EC 6.2.1.3
   (6Z,9Z,12Z,15Z,18Z,21Z)-THA + ATP + CoA => (6Z,9Z,12Z,15Z,18Z,21Z)-tetracosahexaenoyl-CoA + AMP + PPi  (endoplasmic reticulum)
   Genes: ACSL4 or ACSBG1 or ACSL3 or ACSBG2 or SLC27A2 or ACSL1 or ACSL6 or ACSL5 or MEIKIN
   Evidence: PMID 9784915, 9784915 Closed in the default model.

43. MAR02988, EC 6.2.1.3
   (4Z,7Z,10Z,13Z,16Z,19Z)-docosahexaenoyl-CoA + AMP + PPi => ATP + CoA + DHA  (endoplasmic reticulum)
   Genes: ACSL4 or ACSBG1 or ACSL3 or ACSBG2 or SLC27A2 or ACSL1 or ACSL6 or ACSL5 or MEIKIN Closed in the default model.

44. MAR02989, EC 6.2.1.3
   (11Z,14Z,17Z)-eicosatrienoic acid + ATP + CoA => (11Z,14Z,17Z)-eicosatrienoyl-CoA + AMP + PPi  (endoplasmic reticulum)
   Genes: ACSL4 or ACSBG1 or ACSL3 or ACSBG2 or SLC27A2 or ACSL1 or ACSL6 or ACSL5 or MEIKIN Closed in the default model.

45. MAR02990, EC 6.2.1.3
   13,16,19-docosatrienoic acid + ATP + CoA => 13,16,19-docosatrienoyl-CoA + AMP + PPi  (endoplasmic reticulum)
   Genes: ACSL4 or ACSBG1 or ACSL3 or ACSBG2 or SLC27A2 or ACSL1 or ACSL6 or ACSL5 or MEIKIN Closed in the default model.

46. MAR02991, EC 6.2.1.3
   AMP + linoleoyl-CoA + PPi => ATP + CoA + linoleate  (endoplasmic reticulum)
   Genes: ACSL4 or ACSBG1 or ACSL3 or ACSBG2 or SLC27A2 or ACSL1 or ACSL6 or ACSL5 or MEIKIN
   Evidence: PMID 8584017 Closed in the default model.

47. MAR02992, EC 6.2.1.3
   AMP + gamma-linolenoyl-CoA + PPi <=> ATP + CoA + gamma-linolenate  (endoplasmic reticulum)
   Genes: ACSL4 or ACSBG1 or ACSL3 or ACSBG2 or SLC27A2 or ACSL1 or ACSL6 or ACSL5 or MEIKIN
   Evidence: PMID 8584017
   MetaNetX MNXR99177

48. MAR02994, EC 6.2.1.3
   AMP + dihomo-gamma-linolenoyl-CoA + PPi <=> ATP + CoA + dihomo-gamma-linolenate  (endoplasmic reticulum)
   Genes: ACSL4 or ACSBG1 or ACSL3 or ACSBG2 or SLC27A2 or ACSL1 or ACSL6 or ACSL5 or MEIKIN

49. MAR02996, EC 6.2.1.3
   AMP + arachidonyl-CoA + PPi <=> arachidonate + ATP + CoA  (endoplasmic reticulum)
   Genes: ACSL4 or ACSBG1 or ACSL3 or ACSBG2 or SLC27A2 or ACSL1 or ACSL6 or ACSL5 or MEIKIN
   Evidence: PMID 8584017, 12525535, 11889465
   KEGG R01598

50. MAR02998, EC 6.2.1.3
   (7Z,10Z,13Z,16Z)-docosatetraenoyl-CoA + AMP + PPi => adrenic acid + ATP + CoA  (endoplasmic reticulum)
   Genes: ACSL4 or ACSBG1 or ACSL3 or ACSBG2 or SLC27A2 or ACSL1 or ACSL6 or ACSL5 or MEIKIN Closed in the default model.

51. MAR02999, EC 6.2.1.3
   (9Z,12Z,15Z,18Z)-TTA + ATP + CoA => (9Z,12Z,15Z,18Z)-tetracosatetraenoyl-CoA + AMP + PPi  (endoplasmic reticulum)
   Genes: ACSL4 or ACSBG1 or ACSL3 or ACSBG2 or SLC27A2 or ACSL1 or ACSL6 or ACSL5 or MEIKIN Closed in the default model.

52. MAR03000, EC 6.2.1.3
   (6Z,9Z,12Z,15Z,18Z)-TPA + ATP + CoA => (6Z,9Z,12Z,15Z,18Z)-tetracosapentaenoyl-CoA + AMP + PPi  (endoplasmic reticulum)
   Genes: ACSL4 or ACSBG1 or ACSL3 or ACSBG2 or SLC27A2 or ACSL1 or ACSL6 or ACSL5 or MEIKIN
   Evidence: PMID 10479480, 9784915, 10479480, 9784915 Closed in the default model.

53. MAR03001, EC 6.2.1.3
   (4Z,7Z,10Z,13Z,16Z)-DPA + ATP + CoA => (4Z,7Z,10Z,13Z,16Z)-docosapentaenoyl-CoA + AMP + PPi  (endoplasmic reticulum)
   Genes: ACSL4 or ACSBG1 or ACSL3 or ACSBG2 or SLC27A2 or ACSL1 or ACSL6 or ACSL5 or MEIKIN Closed in the default model.

54. MAR03002, EC 6.2.1.3
   (11Z,14Z)-eicosadienoic acid + ATP + CoA => (11Z,14Z)-eicosadienoyl-CoA + AMP + PPi  (endoplasmic reticulum)
   Genes: ACSL4 or ACSBG1 or ACSL3 or ACSBG2 or SLC27A2 or ACSL1 or ACSL6 or ACSL5 or MEIKIN Closed in the default model.

55. MAR03003, EC 6.2.1.3
   (13Z,16Z)-docosadienoic acid + ATP + CoA => (13Z,16Z)-docosadienoyl-CoA + AMP + PPi  (endoplasmic reticulum)
   Genes: ACSL4 or ACSBG1 or ACSL3 or ACSBG2 or SLC27A2 or ACSL1 or ACSL6 or ACSL5 or MEIKIN Closed in the default model.

Genes: ACSL4, ACSBG1, ACSL3, ACSBG2, SLC27A2, ACSL1, ACSL6, ACSL5, MEIKIN, ACOT2, ACOT4

Subsystem: Fatty acid activation (endoplasmic reticular)